Organism: Caenorhabditis elegans
Category: Metabolite Pathway / Metabolic

## Summary
Phosphatidylcholines (PC) are a class of phospholipids that incorporate a phosphocholine headgroup into a diacylglycerol backbone. They are the most abundant phospholipid in eukaryotic cell membranes and has both structural and signalling roles. In eukaryotes, there exist two phosphatidylcholine biosynthesis pathways: the Kennedy pathway and the methylation pathway. The Kennedy pathway begins with the direct phosphorylation of free choline into phosphocholine followed by conversion into CDP-choline and subsequently phosphatidylcholine. It is the major synthesis route in animals. In the visualization, all enzymes that are dark green in colour are membrane-localized. The first reaction of the Kennedy pathway involves the cytosol-localized enzyme choline/ethanolamine kinase catalyzing the conversion of choline into phosphocholine. Second, choline-phosphate cytidylyltransferase, localized to the endoplasmic reticulum membrane, catalyzes the conversion of phosphocholine to CDP-choline. Last, choline/ethanolaminephosphotransferase catalyzes phosphatidylcholine biosynthesis from CDP-choline. It requires either magnesium or manganese ions as cofactors. A parallel Kennedy pathway forms phosphatidylethanolamine from ethanolamine. Phosphatidylethanolamines (PE) are a class of phospholipids that incorporate a phosphoric acid headgroup into a diacylglycerol backbone. They are the second most abundant phospholipid in eukaryotic cell membranes, and contrary to phosphatidylcholine, they are concentrated with phosphatidylserine in the cell membrane's inner leaflet. Phosphatidylethanolamine is also synthesized from phosphatidylserine at the mitochondrial inner membrane by phosphatidylserine decarboxylase. Phosphatidylserine, itself, is synthesized using a base-exchange reaction with phosphatidylcholine. This reaction is catalyzed by phosphatidylserine synthase which is located in the endoplasmic reticulum membrane.

## Reactions and transport
1. Ethanolamine + Adenosine triphosphate => Adenosine diphosphate + Hydrogen Ion + O-Phosphoethanolamine; enzyme: Putative choline kinase B3 (ckb-3); EC 2.7.1.82
2. Cytidine triphosphate + O-Phosphoethanolamine => CDP-Ethanolamine + Pyrophosphate; enzyme: Phosphocholine CYtidylylTransferase (pcyt-2.1); EC 2.7.7.14
3. CDP-Ethanolamine + DG(20:3(5Z,8Z,11Z)/20:4(8Z,11Z,14Z,17Z)/0:0) => Cytidine monophosphate + PE(20:3(5Z,8Z,11Z)/20:4(8Z,11Z,14Z,17Z)); enzyme: Choline/EthanolaminePhosphoTransferase (cept-1)
4. Transport: PE(20:3(5Z,8Z,11Z)/20:4(8Z,11Z,14Z,17Z)) [Endoplasmic Reticulum Membrane] => PE(20:3(5Z,8Z,11Z)/20:4(8Z,11Z,14Z,17Z)) [Mitochondrial Inner Membrane]
5. Transport: PS(20:3(5Z,8Z,11Z)/20:4(8Z,11Z,14Z,17Z)) [Endoplasmic Reticulum Membrane] => PS(20:3(5Z,8Z,11Z)/20:4(8Z,11Z,14Z,17Z)) [Mitochondrial Inner Membrane]
6. PS(20:3(5Z,8Z,11Z)/20:4(8Z,11Z,14Z,17Z)) => PE(20:3(5Z,8Z,11Z)/20:4(8Z,11Z,14Z,17Z)) + Carbon dioxide; enzyme: Phosphatidylserine decarboxylase proenzyme, mitochondrial (psd-1)
7. Choline + Adenosine triphosphate => Adenosine diphosphate + Phosphorylcholine; enzyme: Putative choline kinase B3 (ckb-3)
8. Cytidine triphosphate + Phosphorylcholine => CDP-Choline + Pyrophosphate; enzyme: Putative choline-phosphate cytidylyltransferase (pcyt-1); EC 2.7.7.15
9. CDP-Choline + DG(20:3(5Z,8Z,11Z)/20:4(8Z,11Z,14Z,17Z)/0:0) => Cytidine monophosphate + Hydrogen Ion + PC(20:3(5Z,8Z,11Z)/20:4(8Z,11Z,14Z,17Z)); enzyme: Choline/EthanolaminePhosphoTransferase (cept-1)
10. L-Serine + PC(20:3(5Z,8Z,11Z)/20:4(8Z,11Z,14Z,17Z)) => PS(20:3(5Z,8Z,11Z)/20:4(8Z,11Z,14Z,17Z)) + Choline; enzyme: PhosphatidylSerine SYnthase (pssy-1); EC 2.7.8.-

## Proteins
PhosphatidylSerine SYnthase (pssy-1, Q09643); Phosphocholine CYtidylylTransferase (pcyt-2.1, X5LPX5); Putative choline-phosphate cytidylyltransferase (pcyt-1, P49583); Phosphatidylserine decarboxylase proenzyme, mitochondrial (psd-1, Q10949); Choline/EthanolaminePhosphoTransferase (cept-1, G5EC09); Putative choline kinase B3 (ckb-3, P46560)

## Metabolites
Adenosine diphosphate; Adenosine triphosphate; CDP-Choline; CDP-Ethanolamine; Carbon dioxide; Choline; Cytidine monophosphate; Cytidine triphosphate; DG(20:3(5Z,8Z,11Z)/20:4(8Z,11Z,14Z,17Z)/0:0); Ethanolamine; Hydrogen Ion; L-Serine; O-Phosphoethanolamine; PC(20:3(5Z,8Z,11Z)/20:4(8Z,11Z,14Z,17Z)); PE(20:3(5Z,8Z,11Z)/20:4(8Z,11Z,14Z,17Z)); PS(20:3(5Z,8Z,11Z)/20:4(8Z,11Z,14Z,17Z)); Phosphorylcholine; Pyrophosphate

## References
PMID 28978773, PMID 26121959, PMID 9851916, PMID 12758145

Pathway: Phosphatidylcholine/Phosphatidylethanolamine Biosynthesis PC(20:3(5Z,8Z,11Z)/20:4(8Z,11Z,14Z,17Z)) | PE(20:3(5Z,8Z,11Z)/20:4(8Z,11Z,14Z,17Z)) (SMP0100263, PW101290)